Histidine metabolism in an organism or community that the file does not name
Subsystem of iGint (maureencarey/paradigm), a genome-scale metabolic model of an organism or community that the file does not name. It holds 3 reactions and 1 gene.
The model file names no subsystems; reactions are grouped by the subsystem or pathway that their identifiers have in BiGG, VMH, KEGG or MetaCyc, so a group may be only a fragment of its pathway.

reaction | equation | compartment | EC | gene rule | PMID
Phosphoribosylpyrophosphate synthetase | ATP + Alpha-D-Ribose 5-phosphate -> AMP + H+ + 5-Phospho-alpha-D-ribose 1-diphosphate | cytoplasm | 2.7.6.1 | - | -
Histidinol-phosphatase | H2O + L-Histidinol phosphate -> L-Histidinol + Phosphate | cytoplasm | 3.1.3.15 | GLP15_2250 | -
Histidinol-phosphatase, cytosol | H2O + H+ + L-Histidinol phosphate -> L-Histidinol + Phosphate | cytoplasm | 3.1.3.15 | GLP15_2250 | -